Pathway: Exopolysaccharide biosynthesis - Francisella philomiragia subsp. philomiragia ATCC 25017
KEGG pathway fph00543
Organism: Francisella philomiragia subsp. philomiragia ATCC 25017 (Prokaryotes > Bacteria > other Gammaproteobacteria > Francisella)
The steps and any description are KEGG's general ones. This genome's genes are matched to them by orthology.
Class: Metabolism > Glycan biosynthesis and metabolism

[Genes]
* Fphi_0601: Serine O-acetyltransferase [K00640; EC 2.3.1.30]
